A KEGG organism pathway
Organism: Haemophilus influenzae R2866 (nontypeable) (Prokaryotes > Bacteria > other Gammaproteobacteria > Haemophilus)
Genes are placed on KEGG's reference pathway by orthology. The organism may not use every step.

## Genes
rnc (R2866_0691): RNase III, dsRNA [K03685; EC 3.1.26.3]
orn (R2866_0740): Oligoribonuclease [K13288; EC 3.1.-.-]

Name of this pathway: Ribosome biogenesis in eukaryotes - Haemophilus influenzae R2866 (nontypeable)
KEGG pathway hiz03008
Class: Genetic Information Processing > Translation
